One subsystem of AGORA 1.03 Barnesiella intestinihominis YIT 11860, a genome-scale metabolic model of Barnesiella intestinihominis YIT 11860: 12 reactions and 12 genes.

reaction | equation | compartment | EC | gene rule | PMID
ATP phosphoribosyltransferase | ATP + 5-Phospho-alpha-D-ribose 1-diphosphate -> Diphosphate + 1-(5-Phosphoribosyl)-ATP | cytosol | 2.4.2.17 | 742726.3.peg.2013 | -
phosphoribosyl-ATP pyrophosphatase | H2O + 1-(5-Phosphoribosyl)-ATP -> H+ + Diphosphate + 1-(5-Phosphoribosyl)-AMP | cytosol | 3.6.1.31 | g.27473.CDS.1670 and g.27473.CDS.1670 | -
phosphoribosyl-AMP cyclohydrolase | H2O + 1-(5-Phosphoribosyl)-AMP -> 1-(5-Phosphoribosyl)-5-[(5-phosphoribosylamino)methylideneamino]imidazole-4-carboxamide | cytosol | 3.5.4.19 | g.27473.CDS.1670 and g.27473.CDS.1670 | -
1-(5-phosphoribosyl)-5-[(5-phosphoribosylamino)methylideneamino)imidazole-4-carboxamide isomerase | 1-(5-Phosphoribosyl)-5-[(5-phosphoribosylamino)methylideneamino]imidazole-4-carboxamide <-> 5-[(5-phospho-1-deoxyribulos-1-ylamino)methylideneamino]-1-(5-phosphoribosyl)imidazole-4-carboxamide | cytosol | 5.3.1.16 | g.27473.CDS.1445 | -
Imidazole-glycerol-3-phosphate synthase | L-glutamine + 5-[(5-phospho-1-deoxyribulos-1-ylamino)methylideneamino]-1-(5-phosphoribosyl)imidazole-4-carboxamide -> 5-Amino-1-(5-Phospho-D-ribosyl)imidazole-4-carboxamide + D-erythro-1-(Imidazol-4-yl)glycerol 3-phosphate + L-glutamate(1-) + H+ | cytosol | 2.4.2.-, 4.1.3.-, 4.3.2. | 742726.3.peg.1458 or 742726.3.peg.1650 or 742726.3.peg.384 | -
imidazoleglycerol-phosphate dehydratase | D-erythro-1-(Imidazol-4-yl)glycerol 3-phosphate -> H2O + 3-(Imidazol-4-yl)-2-oxopropyl phosphate | cytosol | 4.2.1.19 | 742726.3.peg.2010 | -
Histidinol-phosphate aminotransferase (EC 2.6.1.9) | 2-Oxoglutarate + L-Histidinol phosphate <-> L-glutamate(1-) + 3-(Imidazol-4-yl)-2-oxopropyl phosphate | cytosol | 2.6.1.9 | 742726.3.peg.2011 | -
histidinol-phosphatase | H2O + L-Histidinol phosphate -> L-Histidinol + phosphate | cytosol | 3.1.3.15 | 742726.3.peg.11 or 742726.3.peg.2010 | -
histidinol dehydrogenase | H2O + L-Histidinol + 2 NAD+ -> 3 H+ + L-histidine + 2 NADH | cytosol | 1.1.1.23 | 742726.3.peg.2012 | -
L-histidinol:NAD+ oxidoreductase | L-Histidinol + NAD+ <-> H+ + L-Histidinal + NADH | cytosol | - | g.27473.CDS.2058 | -
L-histidinal:NAD+ oxidoreductase | H2O + L-Histidinal + NAD+ -> 2 H+ + L-histidine + NADH | cytosol | - | g.27473.CDS.2058 | -
Imidazole Acetaldeyde Dehydrogenase | H2O + imidazole-4-acetaldehyde + NAD+ -> 2 H+ + imidazol-4-ylacetate + NADH | cytosol | 1.2.1.3 | g.27473.CDS.1075 | -

Genes: 742726.3.peg.2013, 742726.3.peg.2012, g.27473.CDS.2058, 742726.3.peg.11, 742726.3.peg.2010, 742726.3.peg.2011, 742726.3.peg.1458, 742726.3.peg.1650, 742726.3.peg.384, g.27473.CDS.1075, g.27473.CDS.1670, g.27473.CDS.1445

Subsystem: Histidine metabolism